# Porphyrin metabolism - Novosphingobium sp. P6W
KEGG pathway nov00860
Organism: Novosphingobium sp. P6W (Prokaryotes > Bacteria > Alphaproteobacteria > Novosphingobium)
Genes are placed on KEGG's reference pathway by orthology. The organism may not use every step.
Class: Metabolism > Metabolism of cofactors and vitamins

Porphyrins are a group of chemical compounds with the backbone ring structure consisting of four linked pyrrole units. Metal complexes of porphyrins, as well as those of corrinoids with the one-carbon shorter ring structure, play important biological roles. They include iron-containing heme, magnesium-containing chlorophyll, nickel-containing coenzyme F430 and cobalt-containing cobamide (such as vitamin B12 coenzyme) as shown in this map.

[Cobalamin biosynthesis, aerobic, uroporphyrinogen III => precorrin 2 => cobyrinate a,c-diamide (module M00925, complete in this genome)]
1) Uroporphyrinogen III => Precorrin 2. 2 S-Adenosyl-L-methionine + Uroporphyrinogen III <=> 2 S-Adenosyl-L-homocysteine + Precorrin 2 (R03194, EC 2.1.1.107). Catalysed by uroporphyrin-III C-methyltransferase / precorrin-2 dehydrogenase / sirohydrochlorin ferrochelatase: TQ38_015165; uroporphyrin-III C-methyltransferase: cobA (TQ38_022835), cobA (TQ38_013140).
2) Precorrin 2 => Precorrin 3A. S-Adenosyl-L-methionine + Precorrin 2 <=> S-Adenosyl-L-homocysteine + Precorrin 3A + H+ (R03948, EC 2.1.1.130). Catalysed by precorrin-2/cobalt-factor-2 C20-methyltransferase: cobI (TQ38_023160).
3) Precorrin 3A => Precorrin 3B. Precorrin 3A + Oxygen + NADH + H+ <=> Precorrin 3B + NAD+ + H2O (R05217, EC 1.14.13.83). Catalysed by precorrin-3B synthase: TQ38_023150.
4) Precorrin 3B => Precorrin 4. S-Adenosyl-L-methionine + Precorrin 3B <=> S-Adenosyl-L-homocysteine + Precorrin 4 (R05180, EC 2.1.1.131). Catalysed by precorrin-3B C17-methyltransferase / cobalt-factor III methyltransferase: cobJ (TQ38_023165).
5) Precorrin 4 => Precorrin 5. S-Adenosyl-L-methionine + Precorrin 4 <=> S-Adenosyl-L-homocysteine + Precorrin 5 (R05181, EC 2.1.1.133). Catalysed by precorrin-4/cobalt-precorrin-4 C11-methyltransferase: cobM (TQ38_023185).
6) Precorrin 5 => Precorrin 6X. Precorrin 6X + Acetate + S-Adenosyl-L-homocysteine <=> Precorrin 5 + S-Adenosyl-L-methionine + H2O (R05219, EC 2.1.1.152). Catalysed by precorrin-6A synthase: TQ38_023190.
7) Precorrin 6X => Precorrin 6Y. Precorrin 6Y + NADP+ <=> Precorrin 6X + NADPH + H+ (R05150, EC 1.3.1.54). Catalysed by precorrin-6A/cobalt-precorrin-6A reductase: TQ38_023170.
8) Precorrin 6Y => Precorrin 8X. 2 S-Adenosyl-L-methionine + Precorrin 6Y <=> 2 S-Adenosyl-L-homocysteine + Precorrin 8X + CO2 (R05149, EC 2.1.1.132). Catalysed by precorrin-6B C5,15-methyltransferase / cobalt-precorrin-6B C5,C15-methyltransferase: TQ38_023175.
9) Precorrin 8X <=> Hydrogenobyrinate (R05177, EC 5.4.99.61). Catalysed by precorrin-8X/cobalt-precorrin-8 methylmutase: TQ38_023155.
10) Hydrogenobyrinate => Hydrogenobyrinate a,c diamide. Hydrogenobyrinate + 2 L-Glutamine + 2 ATP + 2 H2O <=> Hydrogenobyrinate a,c diamide + 2 Orthophosphate + 2 L-Glutamate + 2 ADP (R05224, EC 6.3.5.9). Catalysed by cobyrinic acid a,c-diamide synthase: TQ38_000200.
11) Hydrogenobyrinate a,c diamide => Cob(II)yrinate a,c diamide. Hydrogenobyrinate a,c diamide + Cobalt ion + ATP + H2O <=> Cob(II)yrinate a,c diamide + Orthophosphate + ADP + H+ (R05227, EC 6.6.1.2). Catalysed by cobaltochelatase CobN: TQ38_021995; cobaltochelatase CobS: cobS (TQ38_010480); cobaltochelatase CobT: cobT (TQ38_008005).

[Cobalamin biosynthesis, cobyrinate a,c-diamide => cobalamin (module M00122, complete in this genome)]
1) Cob(II)yrinate a,c diamide => Adenosyl cobyrinate a,c diamide. 2 ATP + 2 Cob(II)yrinate a,c diamide + [Reduced NADPH---hemoprotein reductase] <=> 2 Triphosphate + 2 Adenosyl cobyrinate a,c diamide + [Oxidized NADPH---hemoprotein reductase] (R12184, EC 2.5.1.17). Catalysed by cob(I)alamin adenosyltransferase: TQ38_001230; cob(I)alamin adenosyltransferase: cobO (TQ38_022000).
2) Adenosyl cobyrinate a,c diamide => Adenosyl cobyrinate hexaamide. Adenosyl cobyrinate a,c diamide + 4 L-Glutamine + 4 ATP + 4 H2O <=> Adenosyl cobyrinate hexaamide + 4 L-Glutamate + 4 Orthophosphate + 4 ADP (R05225, EC 6.3.5.10). Catalysed by adenosylcobyric acid synthase: TQ38_000240.
3) Adenosyl cobyrinate hexaamide => Adenosyl cobinamide. ATP + Adenosyl cobyrinate hexaamide + (R)-1-Aminopropan-2-ol <=> ADP + Orthophosphate + Adenosyl cobinamide (R07302, EC 6.3.1.10). Catalysed by cobalamin biosynthesis protein CobC: TQ38_000230; adenosylcobinamide-phosphate synthase: cobD (TQ38_000235).
4) Adenosyl cobinamide => Adenosyl cobinamide phosphate. Adenosyl cobinamide + ATP <=> Adenosyl cobinamide phosphate + ADP (R05221, EC 2.7.1.156). Catalysed by adenosylcobinamide kinase / adenosylcobinamide-phosphate guanylyltransferase: TQ38_000245. Alternatively: Adenosyl cobinamide + GTP <=> Adenosyl cobinamide phosphate + GDP (R06558, EC 2.7.1.156). Catalysed by adenosylcobinamide kinase / adenosylcobinamide-phosphate guanylyltransferase: TQ38_000245.
* Alternative to steps 3-4: Adenosyl cobyrinate hexaamide => Adenosyl cobinamide phosphate. Adenosyl cobyrinate hexaamide + D-1-Aminopropan-2-ol O-phosphate + ATP <=> Adenosyl cobinamide phosphate + ADP + Orthophosphate (R06529, EC 6.3.1.10). Catalysed by cobalamin biosynthesis protein CobC: TQ38_000230; adenosylcobinamide-phosphate synthase: cobD.
5) Adenosyl cobinamide phosphate => Adenosine-GDP-cobinamide. Adenosyl cobinamide phosphate + GTP <=> Adenosine-GDP-cobinamide + Diphosphate (R05222, EC 2.7.7.62). Catalysed by adenosylcobinamide kinase / adenosylcobinamide-phosphate guanylyltransferase: TQ38_000245.
6) New starting compound: Dimethylbenzimidazole => N1-(5-Phospho-alpha-D-ribosyl)-5,6-dimethylbenzimidazole. Nicotinate D-ribonucleotide + Dimethylbenzimidazole <=> Nicotinate + N1-(5-Phospho-alpha-D-ribosyl)-5,6-dimethylbenzimidazole + H+ (R04148, EC 2.4.2.21). Catalysed by nicotinate-nucleotide--dimethylbenzimidazole phosphoribosyltransferase: cobT (TQ38_000215).
7) N1-(5-Phospho-alpha-D-ribosyl)-5,6-dimethylbenzimidazole => alpha-Ribazole. N1-(5-Phospho-alpha-D-ribosyl)-5,6-dimethylbenzimidazole + H2O <=> alpha-Ribazole + Orthophosphate (R04594, EC 3.1.3.73). Catalysed by alpha-ribazole phosphatase: TQ38_000220.
8) Adenosine-GDP-cobinamide + alpha-Ribazole => Cobamide coenzyme. Cobamide coenzyme + GMP <=> Adenosine-GDP-cobinamide + alpha-Ribazole (R05223, EC 2.7.8.26). Catalysed by adenosylcobinamide-GDP ribazoletransferase: TQ38_000225.

[Cobalamin biosynthesis, anaerobic, uroporphyrinogen III => sirohydrochlorin => cobyrinate a,c-diamide (module M00924, partly present)]
1) Uroporphyrinogen III => Precorrin 2. Reaction R03194 (TQ38_015165, cobA), as in step 1 of module M00925.
2) Precorrin 2 => Sirohydrochlorin. Precorrin 2 + NAD+ <=> Sirohydrochlorin + NADH + H+ (R03947, EC 1.3.1.76). Catalysed by uroporphyrin-III C-methyltransferase / precorrin-2 dehydrogenase / sirohydrochlorin ferrochelatase: TQ38_015165.
3) Sirohydrochlorin => Cobalt-sirohydrochlorin. Reaction R05807. No gene is listed for this step.
4) Cobalt-sirohydrochlorin => Cobalt-factor III. Cobalt-sirohydrochlorin + S-Adenosyl-L-methionine <=> Cobalt-factor III + S-Adenosyl-L-homocysteine (R05808, EC 2.1.1.151). Catalysed by precorrin-2/cobalt-factor-2 C20-methyltransferase: cobI.
5) Cobalt-factor III => Cobalt-precorrin 4. S-Adenosyl-L-methionine + Cobalt-factor III + Reduced acceptor <=> S-Adenosyl-L-homocysteine + Cobalt-precorrin 4 + Acceptor (R11580, EC 2.1.1.272). Catalysed by precorrin-3B C17-methyltransferase / cobalt-factor III methyltransferase: cobJ.
6) Cobalt-precorrin 4 => Cobalt-precorrin 5A. Cobalt-precorrin 4 + S-Adenosyl-L-methionine <=> Cobalt-precorrin 5A + S-Adenosyl-L-homocysteine (R05810, EC 2.1.1.271). Catalysed by precorrin-4/cobalt-precorrin-4 C11-methyltransferase: cobM.
7) Cobalt-precorrin 5A => Cobalt-precorrin 5B. Cobalt-precorrin 5A + H2O <=> Cobalt-precorrin 5B + Acetaldehyde (R07772, EC 3.7.1.12). Catalysed by cobalt-precorrin 5A hydrolase: TQ38_023180.
8) Cobalt-precorrin 5B => Cobalt-precorrin 6. Reaction R07773. No gene is listed for this step.
9) Cobalt-precorrin 6 => Cobalt-dihydro-precorrin 6. Cobalt-precorrin 6 + NADH + H+ <=> Cobalt-dihydro-precorrin 6 + NAD+ (R05812, EC 1.3.1.106). Catalysed by precorrin-6A/cobalt-precorrin-6A reductase: TQ38_023170.
10) Cobalt-dihydro-precorrin 6 => Cobalt-precorrin 7. Cobalt-dihydro-precorrin 6 + S-Adenosyl-L-methionine <=> Cobalt-precorrin 7 + S-Adenosyl-L-homocysteine + CO2 (R07774, EC 2.1.1.196). Catalysed by precorrin-6B C5,15-methyltransferase / cobalt-precorrin-6B C5,C15-methyltransferase: TQ38_023175.
11) Cobalt-precorrin 7 => Cobalt-precorrin 8. Cobalt-precorrin 7 + S-Adenosyl-L-methionine <=> Cobalt-precorrin 8 + S-Adenosyl-L-homocysteine (R07775, EC 2.1.1.289). Catalysed by precorrin-6B C5,15-methyltransferase / cobalt-precorrin-6B C5,C15-methyltransferase: TQ38_023175.
12) Cobalt-precorrin 8 <=> Cobyrinate (R05814, EC 5.4.99.60). Catalysed by precorrin-8X/cobalt-precorrin-8 methylmutase: TQ38_023155.
13) Cobyrinate => Cob(II)yrinate a,c diamide. Cobyrinate + 2 L-Glutamine + 2 ATP + 2 H2O <=> Cob(II)yrinate a,c diamide + 2 L-Glutamate + 2 ADP + 2 Orthophosphate (R05815, EC 6.3.5.11). Catalysed by cobyrinic acid a,c-diamide synthase: TQ38_000200.

[Heme biosynthesis, plants and bacteria, glutamate => heme (module M00121, partly present)]
1) L-Glutamate => L-Glutamyl-tRNA(Glu). tRNA(Glu) + L-Glutamate + ATP <=> L-Glutamyl-tRNA(Glu) + Diphosphate + AMP (R05578, EC 6.1.1.17). Catalysed by glutamyl-tRNA synthetase: TQ38_008350, TQ38_015655.
2) L-Glutamyl-tRNA(Glu) => (S)-4-Amino-5-oxopentanoate. Reaction R04109. No gene is listed for this step.
3) (S)-4-Amino-5-oxopentanoate => 5-Aminolevulinate. Reaction R02272. No gene is listed for this step.
4) 5-Aminolevulinate => Porphobilinogen. 2 5-Aminolevulinate <=> Porphobilinogen + 2 H2O (R00036, EC 4.2.1.24). Catalysed by porphobilinogen synthase: TQ38_000510.
5) Porphobilinogen => Hydroxymethylbilane. 4 Porphobilinogen + H2O <=> Hydroxymethylbilane + 4 Ammonia (R00084, EC 2.5.1.61). Catalysed by hydroxymethylbilane synthase: TQ38_003725.
6) Hydroxymethylbilane => Uroporphyrinogen III. Hydroxymethylbilane <=> Uroporphyrinogen III + H2O (R03165, EC 4.2.1.75). Catalysed by uroporphyrinogen-III synthase: TQ38_003720.
7) Uroporphyrinogen III => Coproporphyrinogen III. Uroporphyrinogen III <=> Coproporphyrinogen III + 4 CO2 (R03197, EC 4.1.1.37). Catalysed by uroporphyrinogen decarboxylase: TQ38_000625.
8) Coproporphyrinogen III => Protoporphyrinogen IX. Coproporphyrinogen III + Oxygen <=> Protoporphyrinogen IX + 2 CO2 + 2 H2O (R03220, EC 1.3.3.3). Catalysed by coproporphyrinogen III oxidase: TQ38_014315. Alternatively: Coproporphyrinogen III + 2 S-Adenosyl-L-methionine <=> Protoporphyrinogen IX + 2 CO2 + 2 L-Methionine + 2 5'-Deoxyadenosine (R06895, EC 1.3.98.3). Catalysed by oxygen-independent coproporphyrinogen III oxidase: hemN (TQ38_000030).
9) Protoporphyrinogen IX => Protoporphyrin. Protoporphyrinogen IX + 3 Acceptor <=> Protoporphyrin + 3 Reduced acceptor (R12605, EC 1.3.99.-). Catalysed by protoporphyrinogen IX oxidase: TQ38_000620.
10) Protoporphyrin => Heme. Protoporphyrin + Fe2+ <=> Heme + 2 H+ (R00310, EC 4.98.1.1). Catalysed by protoporphyrin/coproporphyrin ferrochelatase: TQ38_003535.

[Further reactions]
* Coproporphyrin III => Fe-coproporphyrin III. Fe-coproporphyrin III + 2 H+ <=> Coproporphyrin III + Fe2+ (R11329, EC 4.99.1.9). Catalysed by protoporphyrin/coproporphyrin ferrochelatase: TQ38_003535.
* Glycine => 5-Aminolevulinate. Succinyl-CoA + Glycine <=> 5-Aminolevulinate + CoA + CO2 (R00830, EC 2.3.1.37). Catalysed by 5-aminolevulinate synthase: hemA (TQ38_011270), hemA (TQ38_027890).
* Sirohydrochlorin => Siroheme. Siroheme + 2 H+ <=> Fe2+ + Sirohydrochlorin (R02864, EC 4.99.1.4). Catalysed by uroporphyrin-III C-methyltransferase / precorrin-2 dehydrogenase / sirohydrochlorin ferrochelatase: TQ38_015165.
* Cob(I)yrinate a,c diamide => Adenosyl cobyrinate a,c diamide. Cob(I)yrinate a,c diamide + ATP <=> Adenosyl cobyrinate a,c diamide + Triphosphate (R05220, EC 2.5.1.17). Catalysed by cob(I)alamin adenosyltransferase: TQ38_001230; cob(I)alamin adenosyltransferase: cobO.
* Uroporphyrinogen I => Coproporphyrinogen I. Uroporphyrinogen I <=> Coproporphyrinogen I + 4 CO2 (R04972, EC 4.1.1.37). Catalysed by uroporphyrinogen decarboxylase: TQ38_000625.
* Fe2+ => Fe3+. Oxygen + 4 Fe2+ + 4 H+ <=> 4 Fe3+ + 2 H2O (R00078, EC 1.16.3.1). Catalysed by bacterioferritin: bfr (TQ38_006180).
* Heme => Heme O. Heme + H2O + trans,trans-Farnesyl diphosphate <=> Heme O + Diphosphate (R07411, EC 2.5.1.141). Catalysed by heme o synthase: TQ38_015100.
* Heme O => Heme A. Heme O + H2O + 2 Acceptor <=> Heme A + 2 Reduced acceptor (R07412, EC 1.17.99.9). Catalysed by heme a synthase: TQ38_001060.
* Heme => Biliverdin-IX-delta + Fe2+. Heme + 3 Reduced acceptor + 3 Oxygen <=> Biliverdin-IX-delta + CO + Fe2+ + 3 Acceptor + 3 H2O (R11816, EC 1.14.99.58). Catalysed by heme oxygenase (biliverdin-IX-beta and delta-forming): TQ38_020470, TQ38_022580.
* Heme => Biliverdin-IX-beta + Fe2+. Heme + 3 Reduced acceptor + 3 Oxygen <=> Biliverdin-IX-beta + CO + Fe2+ + 3 Acceptor + 3 H2O (R11817, EC 1.14.99.58). Catalysed by heme oxygenase (biliverdin-IX-beta and delta-forming): TQ38_020470, TQ38_022580.
* Cob(I)alamin => Cobamide coenzyme. ATP + Cob(I)alamin <=> Triphosphate + Cobamide coenzyme (R01492, EC 2.5.1.17). Catalysed by cob(I)alamin adenosyltransferase: TQ38_001230; cob(I)alamin adenosyltransferase: cobO.
* Cobinamide => Adenosyl cobinamide. ATP + Cobinamide <=> Triphosphate + Adenosyl cobinamide (R07268, EC 2.5.1.17). Catalysed by cob(I)alamin adenosyltransferase: TQ38_001230; cob(I)alamin adenosyltransferase: cobO.

[Compounds on the reference map, across all species]
L-Glutamate; Heme; Glycine; L-Threonine; Cobamide coenzyme; 5-Aminolevulinate; Bilirubin; Biliverdin; Cytochrome c; Cob(II)alamin; Siroheme; Cob(I)alamin; Porphobilinogen; Aquacob(III)alamin; Hydroxymethylbilane; Uroporphyrinogen III; Protoporphyrinogen IX; Hemoglobin; Chlorophyllide; Protoporphyrin; Precorrin 2; Uroporphyrin III; 4,5-Dioxopentanoate; Cyanocobalamin; Protochlorophyllide; L-Glutamyl-tRNA(Glu); Transferrin[Fe(II)]2; Dimethylbenzimidazole; Transferrin[Fe(III)]2; (R)-1-Aminopropan-2-ol; Coproporphyrinogen III; Aminoimidazole ribotide; Magnesium protoporphyrin; (S)-4-Amino-5-oxopentanoate; D-1-Aminopropan-2-ol O-phosphate; Magnesium protoporphyrin monomethyl ester; N1-(5-Phospho-alpha-D-ribosyl)-5,6-dimethylbenzimidazole; Chlorophyll a; Chlorophyll b; Uroporphyrinogen I; Uroporphyrin I; Coproporphyrinogen I; Coproporphyrin I; Coproporphyrin III; Precorrin 3A; Cobyrinate; Cobinamide; alpha-Ribazole; Coenzyme F430; Sirohydrochlorin; Apoferritin; Apotransferrin; Oxyhemoglobin; Myoglobin; Cytochrome a; Catalase; Peroxidase; (3Z)-Phycocyanobilin; Bilirubin beta-diglucuronide; L-Urobilinogen; I-Urobilinogen; D-Urobilinogen; L-Urobilin; Urobilin; D-Urobilin; Pheophytin a; Bacteriopheophytin; (3Z)-Phycoerythrobilin; (3Z)-Phytochromobilin; Precorrin 6Y; Precorrin 6X; Hydrogenobyrinate; Precorrin 3B; Precorrin 4; Precorrin 8X; Precorrin 5; Hydrogenobyrinate a,c diamide; Cob(II)yrinate a,c diamide; Cob(I)yrinate a,c diamide; Adenosyl cobyrinate a,c diamide; Adenosyl cobyrinate hexaamide; Adenosyl cobinamide; Adenosyl cobinamide phosphate; Adenosine-GDP-cobinamide; Bacteriochlorophyll a; Bacteriochlorophyll b; Cobalt-sirohydrochlorin; Cobalt-precorrin 4; Cobalt-precorrin 6; Cobalt-dihydro-precorrin 6; Cobalt-precorrin 8; 15,16-Dihydrobiliverdin; 13(1)-Hydroxy-magnesium-protoporphyrin IX 13-monomethyl ester; 13(1)-Oxo-magnesium-protoporphyrin IX 13-monomethyl ester; Divinylprotochlorophyllide; Divinyl chlorophyllide a; Divinylchlorophyll a; Zn-Bacteriochlorophyll a; L-Threonine O-3-phosphate; Fe2+; Fe3+; Heme A; Heme O; Cobalt-precorrin 5A; Cobalt-precorrin 5B; Cobalt-precorrin 7; 7(1)-Hydroxychlorophyllide a; Chlorophyllide b; Cobalt-factor III; Pheophorbide a; Red chlorophyll catabolite; Pyropheophorbide a; Primary fluorescent chlorophyll catabolite; 7(1)-Hydroxychlorophyll a; 3-Vinylbacteriochlorophyllide a; 3-Hydroxyethylbacteriochlorophyllide a; 3-Hydroxyethylchlorophyllide a; Bacteriochlorophyllide a; Bacteriochlorophyllide b; 8-Ethyl-12-methyl-3-vinylbacteriochlorophyllide d; Bacteriochlorophyllide d; Bacteriochlorophyllide c; Bacteriochlorophyll d; Bacteriochlorophyll c; Ferritin; 5-Oxo-delta-bilirubin; Geranylgeranyl bacteriochlorophyllide a; Fe-coproporphyrin III; 8,12-Diethyl-3-vinylbacteriochlorophyllide d; 12-Ethyl-8-propyl-3-vinylbacteriochlorophyllide d; 12-Ethyl-8-isobutyl-3-vinylbacteriochlorophyllide d; 8-Ethyl-12-methylbacteriochlorophyllide d; 8,12-Diethylbacteriochlorophyllide d; 12-Ethyl-8-propylbacteriochlorophyllide d; 12-Ethyl-8-isobutylbacteriochlorophyllide d; Geranylgeranyl bacteriochlorophyllide b; Nickel-sirohydrochlorin; Nickel-sirohydrochlorin a,c-diamide; 15,17(3)-Seco-F430-17(3)-acid; Bacteriochlorophyllide e; Biliverdin-IX-delta; Biliverdin-IX-beta; 5-Hydroxybenzimidazole; 12,18-Didecarboxysiroheme; Dihydro-heme d1; Heme d1; 5-Methoxybenzimidazole; 5-Methoxy-6-methylbenzimidazole

[Modules complete in this genome]
* Cobalamin biosynthesis, cobyrinate a,c-diamide => cobalamin (M00122)
* Cobalamin biosynthesis, aerobic, uroporphyrinogen III => precorrin 2 => cobyrinate a,c-diamide (M00925)

[Related pathways]
* Purine metabolism; Alanine, aspartate and glutamate metabolism; Glycine, serine and threonine metabolism; Riboflavin metabolism
